One subsystem of myb71 (jotech/gapseq), a genome-scale metabolic model of an organism or community that the file does not name: 6 reactions and 1 gene.

- ATP + NAD -> H+ + ADP + NADP in the cytosol. ATP:NAD+ 2'-phosphotransferase (EC 2.7.1.23), encoded by MYb71_1_1141.
- NAD + GTP -> H+ + NADP + GDP in the cytosol. NAD kinase (GTP) (EC 2.7.1.23), encoded by MYb71_1_1141.
- NAD + dATP -> H+ + NADP + dADP in the cytosol. NAD kinase (dATP) (EC 2.7.1.23), encoded by MYb71_1_1141.
- NAD + dGTP -> H+ + NADP + dGDP in the cytosol. NAD kinase (dGTP) (EC 2.7.1.23), encoded by MYb71_1_1141.
- NAD + dCTP -> H+ + NADP + dCDP in the cytosol. NAD kinase (dCTP) (EC 2.7.1.23), encoded by MYb71_1_1141.
- NAD + TTP -> H+ + NADP + dTDP in the cytosol. NAD kinase (dTTP) (EC 2.7.1.23), encoded by MYb71_1_1141.

Subsystem: PWY-8148